4-hydroxy-2(1H)-quinolone biosynthesis in an organism or community that the file does not name
Subsystem of PC (cumbof/muODE), a genome-scale metabolic model of an organism or community that the file does not name. It holds 4 reactions and 2 genes.

- NH3 + Chorismate => Pyruvate + H+ + H2O + Anthranilate in the cytosol. chorismate pyruvate-lyase (amino-accepting; anthranilate-forming) (EC 4.1.3.27), encoded by CP102288_1_373.
- ATP + CoA + Anthranilate => AMP + PPi + Anthranilyl-CoA in the cytosol. Anthranilate:CoA ligase (AMP-forming) (EC 6.2.1.32), encoded by CP102288_1_2674.
- L-Glutamine + Chorismate => Pyruvate + H+ + L-Glutamate + Anthranilate in the cytosol. Chorismate pyruvate-lyase (amino-accepting) (EC 4.1.3.27), encoded by CP102288_1_373.
- ATP + CoA + N-Methylanthranilate => AMP + PPi + N-Methylanthraniloyl-CoA in the cytosol. N-Methylanthranilate:CoA ligase (AMP-forming) (EC 6.2.1.32), encoded by CP102288_1_2674.